One subsystem of KBase model GCF_001277995.1, a genome-scale metabolic model of Corynebacterium deserti GIMN1.010: 68 reactions and 54 genes.
The model file names no subsystems; reactions are grouped by the subsystem or pathway that their identifiers have in BiGG, VMH, KEGG or MetaCyc, so a group may be only a fragment of its pathway.

reaction | equation | compartment | EC | gene rule | PMID
Transport of dicarboxylates, extracellular | H+ [extracellular space] + Fumarate [extracellular space] ⇌ H+ [cytosol] + Fumarate [cytosol] | several | 2.A.56.-.- | CDES_RS13705 | -
Transport of succinate, extracellular | Succinate [extracellular space] + H+ [extracellular space] ⇌ Succinate [cytosol] + H+ [cytosol] | several | 2.A.56.-.- | CDES_RS13705 | -
L-methionine R-oxide transport via ABC system | H2O [cytosol] + ATP [cytosol] + L-methionine R-oxide [extracellular space] → ADP [cytosol] + Phosphate [cytosol] + H+ [cytosol] + L-methionine R-oxide [cytosol] | several | - | CDES_RS03145 and CDES_RS03155 | -
Lead (Pb+2) ABC transporter | H2O [cytosol] + ATP [cytosol] + Pb [cytosol] → ADP [cytosol] + Phosphate [cytosol] + H+ [cytosol] + Pb [extracellular space] | several | - | CDES_RS02055 and CDES_RS00520 | -
glycine transport in/out via proton symport | Glycine [extracellular space] + H+ [extracellular space] ⇌ Glycine [cytosol] + H+ [cytosol] | several | 2.A.3.1.- | CDES_RS02405 | -
oligopeptide-transporting ATPase | H2O [cytosol] + ATP [cytosol] + L-alanylglycine [extracellular space] → ADP [cytosol] + Phosphate [cytosol] + H+ [cytosol] + L-alanylglycine [cytosol] | several | 3.6.3.23, 3.A.1.5.- | (CDES_RS08585 and CDES_RS10400) or CDES_RS07960 | -
Dipeptide transport via ABC system (ala-thr) | H2O [cytosol] + ATP [cytosol] + ala-L-Thr-L [extracellular space] → ADP [cytosol] + Phosphate [cytosol] + H+ [cytosol] + ala-L-Thr-L [cytosol] | several | 3.A.1.5.- | (CDES_RS08585 and CDES_RS10400) or CDES_RS07960 | -
phosphate ABC transporter permease protein | PPi [cytosol] + H+ [cytosol] → PPi [extracellular space] + H+ [extracellular space] | several | - | CDES_RS02365 | -
Dipeptide transport via ABC system (ala-glu) | H2O [cytosol] + ATP [cytosol] + ala-L-glu-L [extracellular space] → ADP [cytosol] + Phosphate [cytosol] + H+ [cytosol] + ala-L-glu-L [cytosol] | several | 3.A.1.5.- | (CDES_RS08585 and CDES_RS10400) or CDES_RS07960 | -
salicin transport via PEP:Pyr PTS | Phosphoenolpyruvate [cytosol] + Salicin [extracellular space] ⇌ Pyruvate [cytosol] + Salicin-6P [cytosol] | several | - | CDES_RS08315 and CDES_RS12305 and CDES_RS06300 | -
Branched chain amino acid:H+ symporter (Leucine) | H+ [extracellular space] + L-Leucine [extracellular space] ⇌ H+ [cytosol] + L-Leucine [cytosol] | several | - | CDES_RS10075 | -
oligopeptide-transporting ATPase | H2O [cytosol] + ATP [cytosol] + Cys-Gly [extracellular space] → ADP [cytosol] + Phosphate [cytosol] + H+ [cytosol] + Cys-Gly [cytosol] | several | 3.6.3.23, 3.A.1.5.- | (CDES_RS08585 and CDES_RS10400) or CDES_RS07960 | -
transport of (r)-3-hydroxybutanoate [extraorganism-cytosol](passive) | (R)-3-Hydroxybutanoate [extracellular space] ⇌ (R)-3-Hydroxybutanoate [cytosol] | several | - | CDES_RS00400 and CDES_RS10880 | -
Ammonia transport via diffusion | NH3 [extracellular space] ⇌ NH3 [cytosol] | several | - | CDES_RS07590 and CDES_RS08940 | -
hexanesulfonate transport via ABC system | H2O [cytosol] + ATP [cytosol] + hexanesulfonate [extracellular space] → ADP [cytosol] + Phosphate [cytosol] + H+ [cytosol] + hexanesulfonate [cytosol] | several | - | CDES_RS05715 and CDES_RS05705 and CDES_RS05710 | -
oligopeptide-transporting ATPase | H2O [cytosol] + ATP [cytosol] + Gly-Met [extracellular space] → ADP [cytosol] + Phosphate [cytosol] + H+ [cytosol] + Gly-Met [cytosol] | several | 3.6.3.23, 3.A.1.5.- | (CDES_RS08585 and CDES_RS10400) or CDES_RS07960 | -
cytochrome oxidase bo3 (ubiquinol-8: 2.5 protons) | 0.5 O2 [cytosol] + 2.5 H+ [cytosol] + Ubiquinol-8 [cytosol] → H2O [cytosol] + 2.5 H+ [extracellular space] + Ubiquinone-8 [cytosol] | several | - | (CDES_RS05365 and CDES_RS05360) or CDES_RS01975 or (CDES_RS09555 and CDES_RS09550) or (CDES_RS05355 and CDES_RS05350) | -
oligopeptide-transporting ATPase | H2O [cytosol] + ATP [cytosol] + ala-L-asp-L [extracellular space] → ADP [cytosol] + Phosphate [cytosol] + H+ [cytosol] + ala-L-asp-L [cytosol] | several | 3.6.3.23, 3.A.1.5.- | (CDES_RS08585 and CDES_RS10400) or CDES_RS07960 | -
Branched chain amino acid:H+ symporter (Isoleucine) | H+ [extracellular space] + L-Isoleucine [extracellular space] ⇌ H+ [cytosol] + L-Isoleucine [cytosol] | several | - | CDES_RS10075 | -
Gly-Phe ABC transporters | H2O [cytosol] + ATP [cytosol] + Gly-Phe [extracellular space] → ADP [cytosol] + Phosphate [cytosol] + H+ [cytosol] + Gly-Phe [cytosol] | several | 3.A.1.5.- | (CDES_RS08585 and CDES_RS10400) or CDES_RS07960 | -
D-serine transport via proton symport | H+ [extracellular space] + D-Serine [extracellular space] ⇌ H+ [cytosol] + D-Serine [cytosol] | several | 2.A.3.1.- | CDES_RS02405 | -
SERt2 | L-Serine [extracellular space] + H+ [extracellular space] ⇌ L-Serine [cytosol] + H+ [cytosol] | several | 2.A.42.-.- | CDES_RS02405 | -
Gly-Cys ABC transporters | H2O [cytosol] + ATP [cytosol] + Gly-Cys [extracellular space] → ADP [cytosol] + Phosphate [cytosol] + H+ [cytosol] + Gly-Cys [cytosol] | several | 3.A.1.5.- | (CDES_RS08585 and CDES_RS10400) or CDES_RS07960 | -
Xanthine ion-coupled transport | H+ [extracellular space] + XAN [extracellular space] ⇌ H+ [cytosol] + XAN [cytosol] | several | 2.A.40.-.- | CDES_RS10325 | -
oligopeptide-transporting ATPase | H2O [cytosol] + ATP [cytosol] + Gly-Gln [extracellular space] → ADP [cytosol] + Phosphate [cytosol] + H+ [cytosol] + Gly-Gln [cytosol] | several | 3.6.3.23, 3.A.1.5.- | (CDES_RS08585 and CDES_RS10400) or CDES_RS07960 | -
allantoin transport in via proton symport | H+ [extracellular space] + Allantoin [extracellular space] ⇌ H+ [cytosol] + Allantoin [cytosol] | several | - | CDES_RS06180 and CDES_RS06165 | -
D-alanine transport via proton symport | H+ [extracellular space] + D-Alanine [extracellular space] ⇌ H+ [cytosol] + D-Alanine [cytosol] | several | 2.A.3.1.- | CDES_RS02405 or CDES_RS02405 | -
cytosine transport in via proton symport | H+ [extracellular space] + Cytosine [extracellular space] ⇌ H+ [cytosol] + Cytosine [cytosol] | several | - | CDES_RS06180 and CDES_RS06165 | -
D-galactonate transport via proton symport, reversible | H+ [extracellular space] + D-Galactonate [extracellular space] ⇌ H+ [cytosol] + D-Galactonate [cytosol] | several | - | CDES_RS00805 | -
Thiamine transporter | H+ [extracellular space] + Thiamin [extracellular space] ⇌ H+ [cytosol] + Thiamin [cytosol] | several | - | CDES_RS06180 and CDES_RS06165 | -
monosaccharide-transporting ATPase | H2O [cytosol] + ATP [cytosol] + Thyminose [extracellular space] → ADP [cytosol] + Phosphate [cytosol] + H+ [cytosol] + Thyminose [cytosol] | several | 3.6.3.17 | CDES_RS05840 and CDES_RS05850 and CDES_RS05845 | -
Inorganic phosphate transporter | Phosphate [cytosol] + H+ [cytosol] → Phosphate [extracellular space] + H+ [extracellular space] | several | 2.A.20.-.- | CDES_RS02365 | -
ZN2t4 | Zn2+ [cytosol] + H+ [extracellular space] + K+ [extracellular space] ⇌ Zn2+ [extracellular space] + H+ [cytosol] + K+ [cytosol] | several | - | CDES_RS05935 | -
Gly-Try ABC transporters | H2O [cytosol] + ATP [cytosol] + Gly-Tyr [extracellular space] → ADP [cytosol] + Phosphate [cytosol] + H+ [cytosol] + Gly-Tyr [cytosol] | several | 3.A.1.5.- | (CDES_RS08585 and CDES_RS10400) or CDES_RS07960 | -
cobalt transport in/out via permease (no H+) | Co2+ [cytosol] ⇌ Co2+ [extracellular space] | several | - | CDES_RS00290 | -
L-methionine S-oxide transport via ABC system | H2O [cytosol] + ATP [cytosol] + L-Methionine S-oxide [extracellular space] → ADP [cytosol] + Phosphate [cytosol] + H+ [cytosol] + L-Methionine S-oxide [cytosol] | several | - | CDES_RS03145 and CDES_RS03155 | -
oligopeptide-transporting ATPase | H2O [cytosol] + ATP [cytosol] + Ala-Leu [extracellular space] → ADP [cytosol] + Phosphate [cytosol] + H+ [cytosol] + Ala-Leu [cytosol] | several | 3.6.3.23, 3.A.1.5.- | (CDES_RS08585 and CDES_RS10400) or CDES_RS07960 | -
cadminum transport out via antiport | H+ [extracellular space] + K+ [extracellular space] + Cd2+ [cytosol] ⇌ H+ [cytosol] + K+ [cytosol] + Cd2+ [extracellular space] | several | - | CDES_RS05935 | -
cysteate transport via ABC system | H2O [cytosol] + ATP [cytosol] + L-Cysteate [extracellular space] → ADP [cytosol] + Phosphate [cytosol] + H+ [cytosol] + L-Cysteate [cytosol] | several | - | CDES_RS05715 and CDES_RS05705 and CDES_RS05710 | -
oligopeptide-transporting ATPase | H2O [cytosol] + ATP [cytosol] + gly-asp-L [extracellular space] → ADP [cytosol] + Phosphate [cytosol] + H+ [cytosol] + gly-asp-L [cytosol] | several | 3.6.3.23 | (CDES_RS08585 and CDES_RS10400) or CDES_RS07960 | -
nitrate transport in via proton symport | H+ [extracellular space] + Nitrate [extracellular space] ⇌ H+ [cytosol] + Nitrate [cytosol] | several | - | CDES_RS13440 | -
MOPS transport via ABC system | H2O [cytosol] + ATP [cytosol] + MOPS [extracellular space] → ADP [cytosol] + Phosphate [cytosol] + H+ [cytosol] + MOPS [cytosol] | several | - | CDES_RS05715 and CDES_RS05705 and CDES_RS05710 | -
Hypoxanthine ion-coupled transport | H+ [extracellular space] + HYXN [extracellular space] ⇌ H+ [cytosol] + HYXN [cytosol] | several | - | CDES_RS04000 | -
Dipeptide transport via ABC system (gly-pro-L) | H2O [cytosol] + ATP [cytosol] + gly-pro-L [extracellular space] → ADP [cytosol] + Phosphate [cytosol] + H+ [cytosol] + gly-pro-L [cytosol] | several | 3.A.1.5.- | (CDES_RS08585 and CDES_RS10400) or CDES_RS07960 | -
sulfate transport in via proton symport | Sulfate [extracellular space] + H+ [extracellular space] ⇌ Sulfate [cytosol] + H+ [cytosol] | several | 2.A.53.-.- | CDES_RS06845 | -
cytochrome-c oxidase (H+/e- = 2) | 0.5 O2 [cytosol] + 6 H+ [cytosol] + 2 Cytochrome c2+ [cytosol] ⇌ H2O [cytosol] + 4 H+ [extracellular space] + 2 Cytochrome c3+ [cytosol] | several | 1.9.3.1 | CDES_RS09575 and CDES_RS09565 and CDES_RS10995 | -
D-ribose transport out via ABC system | H2O [cytosol] + ATP [cytosol] + D-Ribose [cytosol] → ADP [cytosol] + Phosphate [cytosol] + H+ [cytosol] + D-Ribose [extracellular space] | several | 3.A.1.2.- | CDES_RS05840 and CDES_RS05850 and CDES_RS05845 | -
Gly-Leu ABC transporters | H2O [cytosol] + ATP [cytosol] + Gly-Leu [extracellular space] → ADP [cytosol] + Phosphate [cytosol] + H+ [cytosol] + Gly-Leu [cytosol] | several | 3.A.1.5.- | (CDES_RS08585 and CDES_RS10400) or CDES_RS07960 | -
Biotin ABC transporter | H2O [cytosol] + ATP [cytosol] + BIOT [extracellular space] → ADP [cytosol] + Phosphate [cytosol] + H+ [cytosol] + BIOT [cytosol] | several | - | CDES_RS08435 | -
O2 transport via diffusion | O2 [extracellular space] ⇌ O2 [cytosol] | several | - | - | -
choline transport via proton symport | H+ [extracellular space] + Choline [extracellular space] ⇌ H+ [cytosol] + Choline [cytosol] | several | - | CDES_RS04320 and CDES_RS10805 and CDES_RS10190 | -
Dipeptide transport via ABC system (gly-glu) | H2O [cytosol] + ATP [cytosol] + gly-glu-L [extracellular space] → ADP [cytosol] + Phosphate [cytosol] + H+ [cytosol] + gly-glu-L [cytosol] | several | - | (CDES_RS08585 and CDES_RS10400) or CDES_RS07960 | -
L-valine transport in via proton symport | H+ [extracellular space] + L-Valine [extracellular space] ⇌ H+ [cytosol] + L-Valine [cytosol] | several | - | CDES_RS10075 | -
oligopeptide-transporting ATPase | H2O [cytosol] + ATP [cytosol] + Ala-Gln [extracellular space] → ADP [cytosol] + Phosphate [cytosol] + H+ [cytosol] + Ala-Gln [cytosol] | several | 3.6.3.23, 3.A.1.5.- | (CDES_RS08585 and CDES_RS10400) or CDES_RS07960 | -
Uracil permease | H+ [extracellular space] + Uracil [extracellular space] ⇌ H+ [cytosol] + Uracil [cytosol] | several | 2.A.40.-.- | (CDES_RS06180 and CDES_RS06165) or CDES_RS08345 | -
Dipeptide transport via ABC system (met-ala) | H2O [cytosol] + ATP [cytosol] + met-L-ala-L [extracellular space] → ADP [cytosol] + Phosphate [cytosol] + H+ [cytosol] + met-L-ala-L [cytosol] | several | 3.A.1.5.- | (CDES_RS08585 and CDES_RS10400) or CDES_RS07960 | -
Dipeptide transport via ABC system (gly-asn) | H2O [cytosol] + ATP [cytosol] + gly-asn-L [extracellular space] → ADP [cytosol] + Phosphate [cytosol] + H+ [cytosol] + gly-asn-L [cytosol] | several | 3.A.1.5.- | (CDES_RS08585 and CDES_RS10400) or CDES_RS07960 | -
oligopeptide-transporting ATPase | H2O [cytosol] + ATP [cytosol] + Ala-His [extracellular space] → ADP [cytosol] + Phosphate [cytosol] + H+ [cytosol] + Ala-His [cytosol] | several | 3.6.3.23, 3.A.1.5.- | (CDES_RS08585 and CDES_RS10400) or CDES_RS07960 | -
Myo-inositol transporter 1 | H+ [extracellular space] + L-Inositol [extracellular space] ⇌ H+ [cytosol] + L-Inositol [cytosol] | several | - | CDES_RS13335 | -
CO2 transporter via diffusion | CO2 [extracellular space] ⇌ CO2 [cytosol] | several | - | - | -
chlorideion transport out via diffusion | Cl- [extracellular space] → Cl- [cytosol] | several | - | - | -
transport of 4-hydroxybenzyl alcohol [extraorganism-cytosol](passive) | 4-Hydroxy-benzylalcohol [cytosol] → 4-Hydroxy-benzylalcohol [extracellular space] | several | - | - | -
Copper transport via ABC system | H2O [cytosol] + ATP [cytosol] + Cu2+ [extracellular space] → ADP [cytosol] + Phosphate [cytosol] + Cu2+ [cytosol] + H+ [cytosol] | several | - | CDES_RS02055 and CDES_RS00520 and CDES_RS02270 | -
Copper-transporting ATPase | H2O [cytosol] + ATP [cytosol] + Cu2+ [cytosol] → ADP [cytosol] + Phosphate [cytosol] + Cu2+ [extracellular space] + H+ [cytosol] | several | 3.6.3.-, 3.6.3.4, 3.A.3.-.- | CDES_RS00520 and CDES_RS02270 and CDES_RS02055 | -
Mg2+-importing ATPase | H2O [cytosol] + ATP [cytosol] + Mg [extracellular space] → ADP [cytosol] + Phosphate [cytosol] + H+ [cytosol] + Mg [cytosol] | several | 3.6.3.2, 7.2.2.m | - | -
magnesium transport in/out via permease (no H+) | Mg [cytosol] ⇌ Mg [extracellular space] | several | 1.A.35.-.- | CDES_RS00290 | -
EX_pro_L_e | L-Proline [cytosol] ⇌ L-Proline [extracellular space] | several | - | CDES_RS01755 and CDES_RS00210 and CDES_RS13370 and CDES_RS06185 | -
L-proline transport in via proton symport | H+ [extracellular space] + L-Proline [extracellular space] ⇌ H+ [cytosol] + L-Proline [cytosol] | several | - | CDES_RS00210 and CDES_RS01755 and CDES_RS13370 and CDES_RS06185 | -

Genes: CDES_RS13705, CDES_RS03145, CDES_RS03155, CDES_RS02055, CDES_RS00520, CDES_RS02405, CDES_RS08585, CDES_RS10400, CDES_RS07960, CDES_RS02365, CDES_RS08315, CDES_RS12305, CDES_RS06300, CDES_RS02270, CDES_RS10075, CDES_RS00400, CDES_RS10880, CDES_RS07590, CDES_RS08940, CDES_RS05715, CDES_RS05705, CDES_RS05710, CDES_RS05365, CDES_RS05360, CDES_RS01975, CDES_RS09555, CDES_RS09550, CDES_RS05355, CDES_RS05350, CDES_RS10325, CDES_RS06180, CDES_RS06165, CDES_RS00805, CDES_RS05840, CDES_RS05850, CDES_RS05845, CDES_RS05935, CDES_RS01755, CDES_RS00210, CDES_RS13370, CDES_RS06185, CDES_RS00290, CDES_RS13440, CDES_RS04000, CDES_RS06845, CDES_RS09575, CDES_RS09565, CDES_RS10995, CDES_RS08435, CDES_RS04320, CDES_RS10805, CDES_RS10190, CDES_RS08345, CDES_RS13335

Subsystem: Transport